One carbon pool by folate in Levilactobacillus parabrevis ATCC 53295
Subsystem of Lactobacillus parabrevis ATCC 53295 (Tjmoutinho/Lactobacillus), a genome-scale metabolic model of Levilactobacillus parabrevis ATCC 53295. It holds 8 reactions and 5 genes.
The model file names no subsystems; reactions are grouped by the subsystem or pathway that their identifiers have in BiGG, VMH, KEGG or MetaCyc, so a group may be only a fragment of its pathway.

reaction | equation | compartment | EC | gene rule | PMID
5,10-methylenetetrahydrofolate:NADP+ oxidoreductase | NADP + 5-10-Methylenetetrahydrofolate <=> NADPH + 5-10-Methenyltetrahydrofolate | cytosol | 1.5.1.5 | 1267003_._3_._peg_._1514 and 1267003_._3_._peg_._1514 | -
5,10-Methenyltetrahydrofolate 5-hydrolase(decyclizing) | H2O + 5-10-Methenyltetrahydrofolate <=> H+ + 10-Formyltetrahydrofolate | cytosol | 3.5.4.9 | 1267003_._3_._peg_._1204 or (1267003_._3_._peg_._1514 and 1267003_._3_._peg_._1514) | -
Formate:tetrahydrofolate ligase (ADP-forming) | ATP + Formate + Tetrahydrofolate <=> ADP + Phosphate + 10-Formyltetrahydrofolate | cytosol | 6.3.4.3 | 1267003_._3_._peg_._1204 | -
5-Formyltetrahydrofolate:L-glutamate N-formiminotransferase | L-Glutamate + 5-Formyltetrahydrofolate <=> H+ + Tetrahydrofolate + N-Formyl-L-glutamate | cytosol | 2.1.2.5 | 1267003_._3_._peg_._1501 | -
5,6,7,8-Tetrahydrofolate:NADP+ oxidoreductase | NADP + Tetrahydrofolate <=> NADPH + H+ + Dihydrofolate | cytosol | 1.5.1.3 | 1267003_._3_._peg_._1828 | -
Dihydrofolate:NADP+ oxidoreductase | NADP + Dihydrofolate <=> NADPH + H+ + Folate | cytosol | 1.5.1.3 | 1267003_._3_._peg_._1828 | -
5-Formyltetrahydrofolate cyclo-ligase (ADP-forming) | ATP + 5-Formyltetrahydrofolate => ADP + Phosphate + 5-10-Methenyltetrahydrofolate | cytosol | 6.3.3.2 | 1267003_._3_._peg_._490 | -
5-methyltetrahydrofolate:NADP+ oxidoreductase | NADPH + H+ + 5-10-Methylenetetrahydrofolate => NADP + 5-Methyltetrahydrofolate | cytosol | 1.5.1.20 | - | -